A KEGG organism pathway
Organism: Helicobacter pylori OK310 (Prokaryotes > Bacteria > Campylobacterota > Helicobacter)
Projected from a reference pathway through KEGG orthologs, so not all of it need apply to this organism.

Reaction sequence 1 (genes listed for only part of it):
1. Pyruvate => (S)-2-Acetolactate. Reaction R00226. No gene is listed for this step.
2. (S)-2-Acetolactate <=> 3-Hydroxy-3-methyl-2-oxobutanoic acid (R05071, EC 1.1.1.86). Catalysed by ketol-acid reductoisomerase: ilvC (HPOK310_0335).
3. 3-Hydroxy-3-methyl-2-oxobutanoic acid <=> (R)-2,3-Dihydroxy-3-methylbutanoate. (R)-2,3-Dihydroxy-3-methylbutanoate + NADP+ <=> 3-Hydroxy-3-methyl-2-oxobutanoic acid + NADPH + H+ (R04440, EC 1.1.1.86). Catalysed by ketol-acid reductoisomerase: ilvC.
* Alternative to steps 2-3: (S)-2-Acetolactate => (R)-2,3-Dihydroxy-3-methylbutanoate. (R)-2,3-Dihydroxy-3-methylbutanoate + NADP+ <=> (S)-2-Acetolactate + NADPH + H+ (R04439, EC 1.1.1.86). Catalysed by ketol-acid reductoisomerase: ilvC.
4. (R)-2,3-Dihydroxy-3-methylbutanoate => 3-Methyl-2-oxobutanoic acid. Reaction R04441. No gene is listed for this step.
5. 3-Methyl-2-oxobutanoic acid => L-Valine. L-Valine + 2-Oxoglutarate <=> 3-Methyl-2-oxobutanoic acid + L-Glutamate (R01214, EC 2.6.1.42). Catalysed by branched-chain amino acid aminotransferase: ilvE (HPOK310_1316).
6. New starting compound: 2-Oxobutanoate => (S)-2-Aceto-2-hydroxybutanoate. Reaction R08648. No gene is listed for this step.
7. (S)-2-Aceto-2-hydroxybutanoate <=> (R)-3-Hydroxy-3-methyl-2-oxopentanoate (R05069, EC 1.1.1.86). Catalysed by ketol-acid reductoisomerase: ilvC.
8. (R)-3-Hydroxy-3-methyl-2-oxopentanoate <=> (R)-2,3-Dihydroxy-3-methylpentanoate. (R)-2,3-Dihydroxy-3-methylpentanoate + NADP+ <=> (R)-3-Hydroxy-3-methyl-2-oxopentanoate + NADPH + H+ (R05068, EC 1.1.1.86). Catalysed by ketol-acid reductoisomerase: ilvC.
9. (R)-2,3-Dihydroxy-3-methylpentanoate => (S)-3-Methyl-2-oxopentanoic acid. Reaction R05070. No gene is listed for this step.
10. (S)-3-Methyl-2-oxopentanoic acid => L-Isoleucine. L-Isoleucine + 2-Oxoglutarate <=> (S)-3-Methyl-2-oxopentanoic acid + L-Glutamate (R02199, EC 2.6.1.42). Catalysed by branched-chain amino acid aminotransferase: ilvE.

Further reactions:
* L-Leucine <=> 4-Methyl-2-oxopentanoate. L-Leucine + 2-Oxoglutarate <=> 4-Methyl-2-oxopentanoate + L-Glutamate (R01090, EC 2.6.1.42). Catalysed by branched-chain amino acid aminotransferase: ilvE.

This pathway is Valine, leucine and isoleucine biosynthesis - Helicobacter pylori OK310.
KEGG pathway hpyl00290
Class: Metabolism > Amino acid metabolism
